A KEGG organism pathway
Organism: Mycobacteroides saopaulense (Prokaryotes > Bacteria > Actinomycetota > Mycobacteroides) (part 2 of 2)
Derived from the reference map by orthology, which does not show that the pathway is active here.

## Reaction sequence 14 (genes listed for only part of it)
Step 2: 2,5-Diamino-6-(5-phospho-D-ribosylamino)pyrimidin-4(3H)-one => 5-Amino-6-(5'-phosphoribosylamino)uracil. 2,5-Diamino-6-(5-phospho-D-ribosylamino)pyrimidin-4(3H)-one + H2O <=> 5-Amino-6-(5'-phosphoribosylamino)uracil + Ammonia (R03459, EC 3.5.4.26). Catalysed by diaminohydroxyphosphoribosylaminopyrimidine deaminase / 5-amino-6-(5-phosphoribosylamino)uracil reductase: MYCSP_12510.
Step 3: 5-Amino-6-(5'-phosphoribosylamino)uracil => 5-Amino-6-(5'-phospho-D-ribitylamino)uracil. 5-Amino-6-(5'-phospho-D-ribitylamino)uracil + NADP+ <=> 5-Amino-6-(5'-phosphoribosylamino)uracil + NADPH + H+ (R03458, EC 1.1.1.193). Catalysed by diaminohydroxyphosphoribosylaminopyrimidine deaminase / 5-amino-6-(5-phosphoribosylamino)uracil reductase: MYCSP_12510.
Step 4: 5-Amino-6-(5'-phospho-D-ribitylamino)uracil => 5-Amino-6-(1-D-ribitylamino)uracil. Reaction R07280. No gene is listed for this step.
Step 5: New starting compound: D-Ribulose 5-phosphate => L-3,4-Dihydroxybutan-2-one 4-phosphate. D-Ribulose 5-phosphate <=> L-3,4-Dihydroxybutan-2-one 4-phosphate + Formate (R07281, EC 4.1.99.12). Catalysed by 3,4-dihydroxy 2-butanone 4-phosphate synthase / GTP cyclohydrolase II: MYCSP_12450.
Step 6: 5-Amino-6-(1-D-ribitylamino)uracil + L-3,4-Dihydroxybutan-2-one 4-phosphate => 6,7-Dimethyl-8-(D-ribityl)lumazine. 5-Amino-6-(1-D-ribitylamino)uracil + L-3,4-Dihydroxybutan-2-one 4-phosphate <=> 6,7-Dimethyl-8-(D-ribityl)lumazine + 2 H2O + Orthophosphate (R04457, EC 2.5.1.78). Catalysed by 6,7-dimethyl-8-ribityllumazine synthase: MYCSP_12445.
Step 7: 6,7-Dimethyl-8-(D-ribityl)lumazine => Riboflavin. 2 6,7-Dimethyl-8-(D-ribityl)lumazine <=> Riboflavin + 5-Amino-6-(1-D-ribitylamino)uracil (R00066, EC 2.5.1.9). Catalysed by riboflavin synthase: MYCSP_12455.
Step 8: Riboflavin => FMN. ATP + Riboflavin <=> ADP + FMN (R00549, EC 2.7.1.26). Catalysed by riboflavin kinase / FMN adenylyltransferase: MYCSP_14110.
Step 9: FMN => FAD. ATP + FMN <=> Diphosphate + FAD (R00161, EC 2.7.7.2). Catalysed by riboflavin kinase / FMN adenylyltransferase: MYCSP_14110.

## Reaction sequence 15 (genes listed for only part of it)
Step 1: Chorismate <=> Isochorismate. Reaction R01717. No gene is listed for this step.
Step 2: Isochorismate => 2-Succinyl-5-enolpyruvyl-6-hydroxy-3-cyclohexene-1-carboxylate. Isochorismate + 2-Oxoglutarate <=> 2-Succinyl-5-enolpyruvyl-6-hydroxy-3-cyclohexene-1-carboxylate + CO2 (R08165, EC 2.2.1.9). Catalysed by 2-succinyl-5-enolpyruvyl-6-hydroxy-3-cyclohexene-1-carboxylate synthase: MYCSP_18265.
Step 3: 2-Succinyl-5-enolpyruvyl-6-hydroxy-3-cyclohexene-1-carboxylate => (1R,6R)-6-Hydroxy-2-succinylcyclohexa-2,4-diene-1-carboxylate. Reaction R08166. No gene is listed for this step.
Step 4: (1R,6R)-6-Hydroxy-2-succinylcyclohexa-2,4-diene-1-carboxylate => 2-Succinylbenzoate. 2-Succinylbenzoate + H2O <=> (1R,6R)-6-Hydroxy-2-succinylcyclohexa-2,4-diene-1-carboxylate (R04031, EC 4.2.1.113). Catalysed by o-succinylbenzoate synthase: MYCSP_18275.
Step 5: 2-Succinylbenzoate => 2-Succinylbenzoyl-CoA. ATP + 2-Succinylbenzoate + CoA <=> AMP + Diphosphate + 2-Succinylbenzoyl-CoA (R04030, EC 6.2.1.26). Catalysed by o-succinylbenzoate---CoA ligase: MYCSP_18365.
Step 6: 2-Succinylbenzoyl-CoA => 1,4-Dihydroxy-2-naphthoyl-CoA. 2-Succinylbenzoyl-CoA <=> 1,4-Dihydroxy-2-naphthoyl-CoA + H2O (R07263, EC 4.1.3.36). Catalysed by naphthoate synthase: MYCSP_18320.
Step 7: 1,4-Dihydroxy-2-naphthoyl-CoA => 1,4-Dihydroxy-2-naphthoate. 1,4-Dihydroxy-2-naphthoyl-CoA + H2O <=> 1,4-Dihydroxy-2-naphthoate + CoA (R07262, EC 3.1.2.28). Catalysed by 1,4-dihydroxy-2-naphthoyl-CoA hydrolase: MYCSP_10895.
Step 8: 1,4-Dihydroxy-2-naphthoate + all-trans-Polyprenyl diphosphate => Demethylmenaquinol. all-trans-Polyprenyl diphosphate + 1,4-Dihydroxy-2-naphthoate <=> Demethylmenaquinol + Diphosphate + CO2 (R10757, EC 2.5.1.74). Catalysed by 1,4-dihydroxy-2-naphthoate polyprenyltransferase: MYCSP_18395.
Step 9: Demethylmenaquinol => Menaquinol. Demethylmenaquinol + S-Adenosyl-L-methionine <=> Menaquinol + S-Adenosyl-L-homocysteine (R09736, EC 2.1.1.163). Catalysed by demethylmenaquinone methyltransferase / 2-methoxy-6-polyprenyl-1,4-benzoquinol methylase: MYCSP_18250.

## Reaction sequence 16
Step 1: L-Glutamine => Carbamoyl phosphate. 2 ATP + L-Glutamine + HCO3- + H2O <=> 2 ADP + Orthophosphate + L-Glutamate + Carbamoyl phosphate (R00575, EC 6.3.5.5). Catalysed by carbamoyl-phosphate synthase large subunit: carB (MYCSP_12605); carbamoyl-phosphate synthase small subunit: MYCSP_12610.
Step 2: Carbamoyl phosphate => N-Carbamoyl-L-aspartate. Carbamoyl phosphate + L-Aspartate <=> Orthophosphate + N-Carbamoyl-L-aspartate (R01397, EC 2.1.3.2). Catalysed by aspartate carbamoyltransferase catalytic subunit: MYCSP_12625.
Step 3: N-Carbamoyl-L-aspartate => (S)-Dihydroorotate. (S)-Dihydroorotate + H2O <=> N-Carbamoyl-L-aspartate (R01993, EC 3.5.2.3). Catalysed by dihydroorotase: pyrC (MYCSP_12620).
Step 4: (S)-Dihydroorotate => Orotate. (S)-Dihydroorotate + Quinone <=> Orotate + Hydroquinone (R01868, EC 1.3.5.2). Catalysed by dihydroorotate dehydrogenase: MYCSP_08920.
Step 5: Orotate + 5-Phospho-alpha-D-ribose 1-diphosphate => Orotidine 5'-phosphate. Orotidine 5'-phosphate + Diphosphate <=> Orotate + 5-Phospho-alpha-D-ribose 1-diphosphate (R01870, EC 2.4.2.10). Catalysed by orotate phosphoribosyltransferase: MYCSP_20030.
Step 6: Orotidine 5'-phosphate => UMP. Orotidine 5'-phosphate <=> UMP + CO2 (R00965, EC 4.1.1.23). Catalysed by orotidine-5'-phosphate decarboxylase: MYCSP_12600.

## Reaction sequence 17 (genes listed for only part of it)
Step 1: Sulfur-carrier protein => Adenylyl-[sulfur-carrier protein]. Reaction R07459. No gene is listed for this step.
Step 2: Adenylyl-[sulfur-carrier protein] => Thiocarboxy-[sulfur-carrier protein]. Reaction R07461. No gene is listed for this step.
Step 3: New starting compound: Glycine => Iminoglycine. Glycine + Oxygen <=> Iminoglycine + Hydrogen peroxide (R07463, EC 1.4.3.19). Catalysed by glycine oxidase: MYCSP_19765.
Step 4: 1-Deoxy-D-xylulose 5-phosphate + Iminoglycine + Thiocarboxy-[sulfur-carrier protein] => 2-[(2R,5Z)-2-Carboxy-4-methylthiazol-5(2H)-ylidene]ethyl phosphate. 1-Deoxy-D-xylulose 5-phosphate + Iminoglycine + Thiocarboxy-[sulfur-carrier protein] <=> 2-[(2R,5Z)-2-Carboxy-4-methylthiazol-5(2H)-ylidene]ethyl phosphate + Sulfur-carrier protein + 2 H2O (R10247, EC 2.8.1.10). Catalysed by thiazole synthase: thiG (MYCSP_19755).
Step 5: 2-[(2R,5Z)-2-Carboxy-4-methylthiazol-5(2H)-ylidene]ethyl phosphate => 2-(2-Carboxy-4-methylthiazol-5-yl)ethyl phosphate. Reaction R09977. No gene is listed for this step.
Step 6: New starting compound: Aminoimidazole ribotide => 4-Amino-2-methyl-5-(phosphooxymethyl)pyrimidine. Aminoimidazole ribotide + S-Adenosyl-L-methionine <=> 4-Amino-2-methyl-5-(phosphooxymethyl)pyrimidine + 5'-Deoxyadenosine + L-Methionine + Formate + CO (R03472, EC 4.1.99.17). Catalysed by phosphomethylpyrimidine synthase: MYCSP_19645.
Step 7: 4-Amino-2-methyl-5-(phosphooxymethyl)pyrimidine => 4-Amino-5-hydroxymethyl-2-methylpyrimidine diphosphate. ATP + 4-Amino-2-methyl-5-(phosphooxymethyl)pyrimidine <=> ADP + 4-Amino-5-hydroxymethyl-2-methylpyrimidine diphosphate (R04509, EC 2.7.4.7). Catalysed by hydroxymethylpyrimidine/phosphomethylpyrimidine kinase: MYCSP_19650.
Step 8: 4-Amino-5-hydroxymethyl-2-methylpyrimidine diphosphate + 2-(2-Carboxy-4-methylthiazol-5-yl)ethyl phosphate => Thiamin monophosphate. 4-Amino-5-hydroxymethyl-2-methylpyrimidine diphosphate + 2-(2-Carboxy-4-methylthiazol-5-yl)ethyl phosphate <=> Thiamin monophosphate + Diphosphate + CO2 (R10712, EC 2.5.1.3). Catalysed by thiamine-phosphate pyrophosphorylase: MYCSP_19770.
Step 9: Thiamin monophosphate => Thiamin diphosphate. ATP + Thiamin monophosphate <=> ADP + Thiamin diphosphate (R00617, EC 2.7.4.16). Catalysed by thiamine-monophosphate kinase: MYCSP_14960.

## Reaction sequence 18 (genes listed for only part of it)
Step 1: GTP => (8S)-3',8-Cyclo-7,8-dihydroguanosine 5'-triphosphate. GTP + S-Adenosyl-L-methionine + Reduced acceptor <=> (8S)-3',8-Cyclo-7,8-dihydroguanosine 5'-triphosphate + 5'-Deoxyadenosine + L-Methionine + Acceptor (R09394, EC 4.1.99.22). Catalysed by GTP 3',8-cyclase: MYCSP_03645.
Step 2: (8S)-3',8-Cyclo-7,8-dihydroguanosine 5'-triphosphate => Precursor Z. (8S)-3',8-Cyclo-7,8-dihydroguanosine 5'-triphosphate + H2O <=> Precursor Z + Diphosphate (R11372, EC 4.6.1.17). Catalysed by cyclic pyranopterin monophosphate synthase: MYCSP_03605.
Step 3: Precursor Z => Molybdopterin. Precursor Z + 2 Thiocarboxy-[sulfur-carrier protein] <=> Molybdopterin + 2 Sulfur-carrier protein (R09395, EC 2.8.1.12). Catalysed by molybdopterin synthase catalytic subunit: MYCSP_03615.
Step 4: Molybdopterin => Adenylated molybdopterin. Reaction R09726. No gene is listed for this step.
Step 5: Adenylated molybdopterin => Molybdoenzyme molybdenum cofactor. Adenylated molybdopterin + Molybdate <=> Molybdoenzyme molybdenum cofactor + AMP + H2O (R09735, EC 2.10.1.1). Catalysed by molybdopterin molybdotransferase: MYCSP_02760, MYCSP_04735.

## Reaction sequence 19 (genes listed for only part of it)
Step 1: Tetrahydrofolate => 5,10-Methylenetetrahydrofolate. 5,10-Methylenetetrahydrofolate + Glycine + H2O <=> Tetrahydrofolate + L-Serine (R00945, EC 2.1.2.1). Catalysed by glycine hydroxymethyltransferase: MYCSP_05445.
Step 2: 5,10-Methylenetetrahydrofolate <=> 5,10-Methenyltetrahydrofolate. 5,10-Methylenetetrahydrofolate + NADP+ <=> 5,10-Methenyltetrahydrofolate + NADPH (R01220, EC 1.5.1.5). Catalysed by methylenetetrahydrofolate dehydrogenase (NADP+) / methenyltetrahydrofolate cyclohydrolase: MYCSP_17030.
Step 3: 5,10-Methenyltetrahydrofolate <=> 10-Formyltetrahydrofolate. 5,10-Methenyltetrahydrofolate + H2O <=> 10-Formyltetrahydrofolate + H+ (R01655, EC 3.5.4.9). Catalysed by methylenetetrahydrofolate dehydrogenase (NADP+) / methenyltetrahydrofolate cyclohydrolase: MYCSP_17030.
Step 4: 10-Formyltetrahydrofolate => Tetrahydrofolate. Reaction R00943. No gene is listed for this step.

## Further reactions
  Cobalt-sirohydrochlorin => Cobalt-factor III. Cobalt-sirohydrochlorin + S-Adenosyl-L-methionine <=> Cobalt-factor III + S-Adenosyl-L-homocysteine (R05808, EC 2.1.1.151). Catalysed by precorrin-2 C20-methyltransferase / precorrin-3B C17-methyltransferase: MYCSP_09430.
  Cobalt-precorrin 4 => Cobalt-precorrin 5A. Cobalt-precorrin 4 + S-Adenosyl-L-methionine <=> Cobalt-precorrin 5A + S-Adenosyl-L-homocysteine (R05810, EC 2.1.1.271). Catalysed by precorrin-4/cobalt-precorrin-4 C11-methyltransferase: MYCSP_09420.
  Cobalt-precorrin 6 => Cobalt-dihydro-precorrin 6. Cobalt-precorrin 6 + NADH + H+ <=> Cobalt-dihydro-precorrin 6 + NAD+ (R05812, EC 1.3.1.106). Catalysed by precorrin-6A/cobalt-precorrin-6A reductase: MYCSP_09425.
  Cobalt-dihydro-precorrin 6 => Cobalt-precorrin 7. Cobalt-dihydro-precorrin 6 + S-Adenosyl-L-methionine <=> Cobalt-precorrin 7 + S-Adenosyl-L-homocysteine + CO2 (R07774, EC 2.1.1.196). Catalysed by precorrin-6B C5,15-methyltransferase / cobalt-precorrin-6B C5,C15-methyltransferase: MYCSP_09415.
  Cobalt-precorrin 7 => Cobalt-precorrin 8. Cobalt-precorrin 7 + S-Adenosyl-L-methionine <=> Cobalt-precorrin 8 + S-Adenosyl-L-homocysteine (R07775, EC 2.1.1.289). Catalysed by precorrin-6B C5,15-methyltransferase / cobalt-precorrin-6B C5,C15-methyltransferase: MYCSP_09415.
  Cobalt-precorrin 8 <=> Cobyrinate (R05814, EC 5.4.99.60). Catalysed by precorrin-8X/cobalt-precorrin-8 methylmutase: MYCSP_09435.
  Cobyrinate => Cob(II)yrinate a,c diamide. Cobyrinate + 2 L-Glutamine + 2 ATP + 2 H2O <=> Cob(II)yrinate a,c diamide + 2 L-Glutamate + 2 ADP + 2 Orthophosphate (R05815, EC 6.3.5.11). Catalysed by cobyrinic acid a,c-diamide synthase: MYCSP_14355.
  3-Ketoglutaryl-[acp] methyl ester => 3-Hydroxyglutaryl-[acp] methyl ester. 3-Ketoglutaryl-[acp] methyl ester + NADPH + H+ <=> 3-Hydroxyglutaryl-[acp] methyl ester + NADP+ (R10116, EC 1.1.1.100). Catalysed by 3-oxoacyl-[acyl-carrier protein] reductase: MYCSP_02560, MYCSP_03430, MYCSP_04000, MYCSP_06985, MYCSP_12710, fabG (MYCSP_20765).
  3-Ketopimeloyl-[acp] methyl ester => 3-Hydroxypimeloyl-[acp] methyl ester. 3-Ketopimeloyl-[acp] methyl ester + NADPH + H+ <=> 3-Hydroxypimeloyl-[acp] methyl ester + NADP+ (R10120, EC 1.1.1.100). Catalysed by 3-oxoacyl-[acyl-carrier protein] reductase: MYCSP_02560, MYCSP_03430, MYCSP_04000, MYCSP_06985, MYCSP_12710, fabG.
  2-Methoxy-6-all-trans-polyprenyl-1,4-benzoquinol => 5-Methoxy-2-methyl-3-(all-trans-polyprenyl)benzene-1,4-diol. S-Adenosyl-L-methionine + 2-Methoxy-6-all-trans-polyprenyl-1,4-benzoquinol <=> S-Adenosyl-L-homocysteine + 5-Methoxy-2-methyl-3-(all-trans-polyprenyl)benzene-1,4-diol (R09737, EC 2.1.1.201). Catalysed by demethylmenaquinone methyltransferase / 2-methoxy-6-polyprenyl-1,4-benzoquinol methylase: MYCSP_18250.
  D-Fructose 6-phosphate => D-Mannose 6-phosphate. D-Mannose 6-phosphate <=> D-Fructose 6-phosphate (R00772, EC 5.3.1.8). Catalysed by mannose-6-phosphate isomerase: MYCSP_16565.
  D-Mannose 1-phosphate => GDP-mannose. GTP + D-Mannose 1-phosphate <=> Diphosphate + GDP-mannose (R00885, EC 2.7.7.13). Catalysed by mannose-1-phosphate guanylyltransferase: MYCSP_16615.
  D-Glucose 1-phosphate => UDP-glucose. UTP + D-Glucose 1-phosphate <=> Diphosphate + UDP-glucose (R00289, EC 2.7.7.9). Catalysed by UTP--glucose-1-phosphate uridylyltransferase: MYCSP_04730.
  UDP-glucose => UDP-glucuronate. UDP-glucose + H2O + 2 NAD+ <=> UDP-glucuronate + 2 NADH + 2 H+ (R00286, EC 1.1.1.22). Catalysed by UDPglucose 6-dehydrogenase: MYCSP_20210.
  2-Oxo-3-hydroxy-4-phosphobutanoate <=> O-Phospho-4-hydroxy-L-threonine. O-Phospho-4-hydroxy-L-threonine + 2-Oxoglutarate <=> 2-Oxo-3-hydroxy-4-phosphobutanoate + L-Glutamate (R05085, EC 2.6.1.52). Catalysed by phosphoserine aminotransferase: MYCSP_03770.
  Pyridoxine phosphate => Pyridoxal phosphate. Pyridoxine phosphate + Oxygen <=> Hydrogen peroxide + Pyridoxal phosphate (R00278, EC 1.4.3.5). Catalysed by pyridoxamine 5'-phosphate oxidase: MYCSP_03795.
  Thiamin monophosphate => Thiamine. Thiamin monophosphate + H2O <=> Thiamine + Orthophosphate (R02135, EC 3.1.3.1). Catalysed by alkaline phosphatase: MYCSP_00410.
  (2S)-2-Phospholactate => (2S)-Lactyl-2-diphospho-5'-guanosine. (2S)-2-Phospholactate + GTP <=> (2S)-Lactyl-2-diphospho-5'-guanosine + Diphosphate (R09397, EC 2.7.7.68). Catalysed by 2-phospho-L-lactate/phosphoenolpyruvate guanylyltransferase: MYCSP_14985.
  (2S)-Lactyl-2-diphospho-5'-guanosine + 7,8-Didemethyl-8-hydroxy-5-deazariboflavin => Coenzyme F420-0. 7,8-Didemethyl-8-hydroxy-5-deazariboflavin + (2S)-Lactyl-2-diphospho-5'-guanosine <=> Coenzyme F420-0 + GMP (R09398, EC 2.7.8.28). Catalysed by LPPG:FO 2-phospho-L-lactate transferase: MYCSP_16595.
  3-Aminopropanal => beta-Alanine. 3-Aminopropanal + NAD+ + H2O <=> beta-Alanine + NADH + H+ (R00904, EC 1.2.1.3). Catalysed by aldehyde dehydrogenase (NAD+): MYCSP_05380, MYCSP_20905, MYCSP_21480.
  8-Amino-7-(carboxyamino)nonanoate => Dethiobiotin. 8-Amino-7-(carboxyamino)nonanoate + ATP <=> Dethiobiotin + ADP + Orthophosphate (R12934, EC 6.3.3.3). Catalysed by dethiobiotin synthetase: MYCSP_11935.
  L-Glutamate => gamma-L-Glutamyl-L-cysteine. ATP + L-Glutamate + L-Cysteine <=> ADP + Orthophosphate + gamma-L-Glutamyl-L-cysteine (R00894, EC 6.3.2.2). Catalysed by glutamate---cysteine ligase: MYCSP_01615.
  D-Ribose 5-phosphate + D-Glyceraldehyde 3-phosphate + L-Glutamine => Pyridoxal phosphate. D-Ribose 5-phosphate + D-Glyceraldehyde 3-phosphate + L-Glutamine <=> Pyridoxal phosphate + L-Glutamate + 3 H2O + Orthophosphate (R10089, EC 4.3.3.6). Catalysed by pyridoxal 5'-phosphate synthase pdxS subunit: MYCSP_13015; pyridoxal 5'-phosphate synthase pdxT subunit: MYCSP_13005.
  Chorismate => 4-Amino-4-deoxychorismate. Chorismate + L-Glutamine <=> 4-Amino-4-deoxychorismate + L-Glutamate (R01716, EC 2.6.1.85). Catalysed by para-aminobenzoate synthetase component II: MYCSP_00175; para-aminobenzoate synthetase component I: MYCSP_04850.
  4-Amino-4-deoxychorismate => 4-Aminobenzoate. 4-Amino-4-deoxychorismate <=> 4-Aminobenzoate + Pyruvate (R05553, EC 4.1.3.38). Catalysed by 4-amino-4-deoxychorismate lyase: MYCSP_03205.
  Heme => Heme O. Heme + H2O + trans,trans-Farnesyl diphosphate <=> Heme O + Diphosphate (R07411, EC 2.5.1.141). Catalysed by heme o synthase: MYCSP_12295.
  Heme O => Heme A. Heme O + H2O + 2 Acceptor <=> Heme A + 2 Reduced acceptor (R07412, EC 1.17.99.9). Catalysed by heme a synthase: MYCSP_12275.
  GTP => 7,8-Dihydroneopterin 3'-triphosphate. GTP + H2O <=> 7,8-Dihydroneopterin 3'-triphosphate + Formate (R00424, EC 3.5.4.16). Catalysed by GTP cyclohydrolase IA: MYCSP_02255.
  4-Methyl-5-(2-phosphooxyethyl)thiazole + 4-Amino-5-hydroxymethyl-2-methylpyrimidine diphosphate => Thiamin monophosphate. 4-Amino-5-hydroxymethyl-2-methylpyrimidine diphosphate + 4-Methyl-5-(2-phosphooxyethyl)thiazole <=> Diphosphate + Thiamin monophosphate (R03223, EC 2.5.1.3). Catalysed by thiamine-phosphate pyrophosphorylase: MYCSP_19770.
  NAD+ => NADP+. ATP + NAD+ <=> ADP + NADP+ (R00104, EC 2.7.1.23). Catalysed by NAD+ kinase: ppnK (MYCSP_11140).
  Dihydrofolate <=> Folate. Dihydrofolate + NAD+ <=> Folate + NADH + H+ (R02235, EC 1.5.1.3). Catalysed by dihydrofolate reductase: MYCSP_13990.
  Folate => Tetrahydrofolate. Tetrahydrofolate + 2 NAD+ <=> Folate + 2 NADH + 2 H+ (R00937, EC 1.5.1.3). Catalysed by dihydrofolate reductase: MYCSP_13990.
  Tetrahydrofolate <=> THF-L-glutamate. ATP + Tetrahydrofolate + L-Glutamate <=> ADP + Orthophosphate + THF-L-glutamate (R00942, EC 6.3.2.17). Catalysed by dihydrofolate synthase / folylpolyglutamate synthase: MYCSP_07255.
  Folate => Tetrahydrofolate. Tetrahydrofolate + 2 NADP+ <=> Folate + 2 NADPH + 2 H+ (R00940, EC 1.5.1.3). Catalysed by dihydrofolate reductase: MYCSP_13990.
  Dihydrofolate <=> Folate. Dihydrofolate + NADP+ <=> Folate + NADPH + H+ (R02236, EC 1.5.1.3). Catalysed by dihydrofolate reductase: MYCSP_13990.
  4-Amino-5-hydroxymethyl-2-methylpyrimidine => 4-Amino-2-methyl-5-(phosphooxymethyl)pyrimidine. ATP + 4-Amino-5-hydroxymethyl-2-methylpyrimidine <=> ADP + 4-Amino-2-methyl-5-(phosphooxymethyl)pyrimidine (R03471, EC 2.7.1.49). Catalysed by hydroxymethylpyrimidine/phosphomethylpyrimidine kinase: MYCSP_19650.
  Enzyme N6-(dihydrolipoyl)lysine <=> Enzyme N6-(lipoyl)lysine. Enzyme N6-(dihydrolipoyl)lysine + NAD+ <=> Enzyme N6-(lipoyl)lysine + NADH + H+ (R07618, EC 1.8.1.4). Catalysed by dihydrolipoyl dehydrogenase: MYCSP_19305.
  L-Methionine => S-Adenosyl-L-methionine. Orthophosphate + Diphosphate + S-Adenosyl-L-methionine <=> ATP + L-Methionine + H2O (R00177, EC 2.5.1.6). Catalysed by S-adenosylmethionine synthetase: MYCSP_12570.
  Nicotinamide => Nicotinate. Nicotinamide + H2O <=> Nicotinate + Ammonia (R01268, EC 3.5.1.19). Catalysed by nicotinamidase/pyrazinamidase: MYCSP_06540.
  Nicotinate => Nicotinate D-ribonucleotide. Nicotinate D-ribonucleotide + Diphosphate + ADP + Orthophosphate <=> Nicotinate + 5-Phospho-alpha-D-ribose 1-diphosphate + ATP + H2O + H+ (R01724, EC 6.3.4.21). Catalysed by nicotinate phosphoribosyltransferase: MYCSP_06550.
  Cob(I)alamin => Cobamide coenzyme. ATP + Cob(I)alamin <=> Triphosphate + Cobamide coenzyme (R01492, EC 2.5.1.17). Catalysed by cob(I)alamin adenosyltransferase: MYCSP_06445; cob(I)alamin adenosyltransferase: MYCSP_14360.
  L-Cysteine => [Enzyme]-S-sulfanylcysteine. [Enzyme]-cysteine + L-Cysteine <=> [Enzyme]-S-sulfanylcysteine + L-Alanine (R07460, EC 2.8.1.7). Catalysed by cysteine desulfurase: MYCSP_15340, MYCSP_21760.
  Reduced FMN => Dimethylbenzimidazole. Reduced FMN + Oxygen <=> Dimethylbenzimidazole + D-Erythrose 4-phosphate + H2O (R09083, EC 1.13.11.79). Catalysed by 5,6-dimethylbenzimidazole synthase: MYCSP_15295.
  7,8-Dihydrobiopterin => Tetrahydrobiopterin. Tetrahydrobiopterin + NADP+ <=> 7,8-Dihydrobiopterin + NADPH + H+ (R11765, EC 1.5.1.3). Catalysed by dihydrofolate reductase: MYCSP_13990.
  THF-polyglutamate <=> THF-polyglutamate. ATP + THF-polyglutamate(n) + L-Glutamate <=> ADP + Orthophosphate + THF-polyglutamate(n+1) (R04241, EC 6.3.2.17). Catalysed by dihydrofolate synthase / folylpolyglutamate synthase: MYCSP_07255.

Name of this pathway: Biosynthesis of cofactors - Mycobacteroides saopaulense
KEGG pathway msao01240

## Modules complete in this genome
  Tetrahydrofolate biosynthesis, GTP => THF (M00126)
  Adenine ribonucleotide biosynthesis, IMP => ADP,ATP (M00049)
  Pyrimidine ribonucleotide biosynthesis, UMP => UDP/UTP,CDP/CTP (M00052)
  NAD biosynthesis, aspartate => quinolinate => NAD (M00115)
  Pantothenate biosynthesis, valine/L-aspartate => pantothenate (M00119)
  Coenzyme A biosynthesis, pantothenate => CoA (M00120)
  Cobalamin biosynthesis, cobyrinate a,c-diamide => cobalamin (M00122)
  Biotin biosynthesis, pimeloyl-ACP/CoA => biotin (M00123)
  Siroheme biosynthesis, glutamyl-tRNA => siroheme (M00846)
  Lipoic acid biosynthesis, plants and bacteria, octanoyl-ACP => dihydrolipoyl-E2/H (M00881)
  Heme biosynthesis, bacteria, glutamyl-tRNA => coproporphyrin III => heme (M00926)
  Pyridoxal phosphate biosynthesis, R5P + glyceraldehyde-3P + glutamine => pyridoxal-P (M00916)
